Path2Models BMID000000140746: Fructose and mannose metabolism
Organism: Citrobacter rodentium (strain ICC168)
34 reactions and 71 genes.
The model assigns no subsystems; reactions are grouped by the KEGG pathway of their KEGG reaction, so a group may be only a fragment of its pathway. Arrows are two-way because the pipeline did not curate directions.

1. D-fructose-1,6-bisphosphate D-glyceraldehyde-3-phosphate-lyase (glycerone-phosphate-forming) (MNXR2184_i), EC 4.1.2.13
   D-fructofuranose 1,6-bisphosphate(4-) <=> D-glyceraldehyde 3-phosphate + glycerone phosphate  (intracellular)
   Genes: ROD_22221 or ROD_50681 or MetaCyc_GJIG_2248_MONOMER or MetaCyc_GJIG_5108_MONOMER
   KEGG R01068, R01070

2. D-glyceraldehyde-3-phosphate aldose-ketose-isomerase (MNXR5115_i), EC 5.3.1.1
   glycerone phosphate <=> D-glyceraldehyde 3-phosphate  (intracellular)
   Genes: ROD_38281 or ROD_50521 or MetaCyc_GJIG_5093_MONOMER or MetaCyc_GJIG_3862_MONOMER
   KEGG R01015

3. D-Fructose 1-phosphate D-glyceraldehyde-3-phosphate-lyase (MNXR2185_i), EC 4.1.2.13
   D-glyceraldehyde + glycerone phosphate <=> D-fructofuranose 1-phosphate(2-)  (intracellular)
   Genes: ROD_22221 or ROD_50681 or MetaCyc_GJIG_2248_MONOMER or MetaCyc_GJIG_5108_MONOMER
   KEGG R02568

4. Protein-N(pai)-phosphohistidine:sugar N(pai)-phosphotransferase (MNXR59461_i), EC 2.7.1.69
   2 H(+) + Protein histidine + D-fructofuranose 1-phosphate(2-) <=> beta-D-fructofuranose + Protein N(pi)-phospho-L-histidine  (intracellular)
   Genes: ROD_22941 or ROD_22961
   KEGG R03232

5. Protein-N(pai)-phosphohistidine:sugar N(pai)-phosphotransferase (MNXR35750_i), EC 2.7.1.69
   2 H(+) + Protein histidine + D-sorbitol-6-phosphate <=> D-mannitol + Protein N(pi)-phospho-L-histidine  (intracellular)
   Genes: ROD_42221
   KEGG R02704

6. Protein-N(pai)-phosphohistidine:sugar N(pai)-phosphotransferase (MNXR15097_i), EC 2.7.1.69
   2 H(+) + D-mannopyranose 6-phosphate(2-) + Protein histidine <=> D-mannopyranose + Protein N(pi)-phospho-L-histidine  (intracellular)
   Genes: ROD_00291 or ROD_00301 or ROD_00311 or ROD_18551 or ROD_18561 or ROD_18571 or ROD_38571 or ROD_38591 or ROD_38601 or ROD_38611 or ROD_48511 or ROD_48521 or ROD_48531 or ROD_48541
   KEGG R02630

7. Protein-N(pai)-phosphohistidine:sugar N(pai)-phosphotransferase (MNXR16296_i), EC 2.7.1.69
   2 H(+) + D-glucitol 6-phosphate + Protein histidine <=> D-glucitol + Protein N(pi)-phospho-L-histidine  (intracellular)
   Genes: ROD_31101 or ROD_31111 or ROD_31121 or ROD_50571
   KEGG R05820

8. ATP:D-mannose 6-phosphotransferase (MNXR2949_i), EC 2.7.1.1, 2.7.1.7
   H(+) + D-mannopyranose 6-phosphate(2-) + ADP <=> D-mannopyranose + ATP  (intracellular)
   Genes: ROD_00291 or ROD_00301 or ROD_00311 or ROD_18551 or ROD_18561 or ROD_18571 or ROD_38571 or ROD_38591 or ROD_38601 or ROD_38611 or ROD_48511 or ROD_48521 or ROD_48531 or ROD_48541
   KEGG R01326

9. alpha-D-Glucose aldose-ketose-isomerase (MNXR59201_i), EC 5.3.1.5
   alpha-D-glucose <=> beta-D-fructofuranose  (intracellular)
   Genes: ROD_42411
   KEGG R00878

10. ATP:D-fructose 6-phosphotransferase (MNXR35952_i), EC 2.7.1.1, 2.7.1.4
   H(+) + ADP + beta-D-fructofuranose 6-phosphate(2-) <=> beta-D-fructofuranose + ATP  (intracellular)
   Genes: ROD_04381 or MetaCyc_GJIG_452_MONOMER
   KEGG R00760, R00867

11. ATP:D-fructose 1-phosphotransferase (MNXR20480_i), EC 2.7.1.3
   H(+) + ADP + D-fructofuranose 1-phosphate(2-) <=> beta-D-fructofuranose + ATP  (intracellular)
   Genes: ROD_22941 or ROD_22961
   KEGG R00866

12. ATP:D-fructose-1-phosphate 6-phosphotransferase (MNXR2301_i), EC 2.7.1.56
   H(+) + D-fructofuranose 1,6-bisphosphate(4-) + ADP <=> ATP + D-fructofuranose 1-phosphate(2-)  (intracellular)
   Genes: ROD_22951 or MetaCyc_GJIG_2321_MONOMER
   KEGG R02071

13. L-Rhamnulose-1-phosphate lactaldehyde-lyase (MNXR4634_i), EC 4.1.2.19
   (S)-lactaldehyde + glycerone phosphate <=> L-rhamnulose 1-phosphate(2-)  (intracellular)
   Genes: ROD_38491 or MetaCyc_GJIG_3883_MONOMER
   KEGG R02263

14. ATP:L-rhamnulose 1-phosphotransferase (MNXR4631_i), EC 2.7.1.5
   H(+) + L-rhamnulose 1-phosphate(2-) + ADP <=> L-rhamnulose + ATP  (intracellular)
   Genes: ROD_38471 or MetaCyc_GJIG_3881_MONOMER
   KEGG R03014

15. L-Rhamnose ketol-isomerase (MNXR4630_i), EC 5.3.1.14
   L-rhamnulose <=> L-rhamnopyranose  (intracellular)
   Genes: ROD_38481 or MetaCyc_GJIG_3882_MONOMER
   KEGG R02437

16. R02438 (MNXR15054_i)
   L-rhamnofuranose <=> L-rhamnopyranose  (intracellular)
   KEGG R02438

17. L-Fuculose-1-phosphate lactaldehyde-lyase (MNXR2194_i), EC 4.1.2.17
   (S)-lactaldehyde + glycerone phosphate <=> L-fuculose 1-phosphate(2-)  (intracellular)
   Genes: ROD_28411 or MetaCyc_GJIG_2878_MONOMER
   KEGG R02262

18. ATP:L-fuculose 1-phosphotransferase (MNXR2193_i), EC 2.7.1.51
   H(+) + L-fuculose 1-phosphate(2-) + ADP <=> L-fuculose + ATP  (intracellular)
   Genes: ROD_28481 or MetaCyc_GJIG_2885_MONOMER
   KEGG R03241

19. L-fucose aldose-ketose-isomerase (MNXR2192_i), EC 5.3.1.25, 5.3.1.3
   L-fuculose <=> L-fucose  (intracellular)
   Genes: ROD_28471 or MetaCyc_GJIG_2884_MONOMER
   KEGG R03163

20. ATP:D-fructose-6-phosphate 1-phosphotransferase (MNXR39694_i), EC 2.7.1.11
   H(+) + D-fructofuranose 1,6-bisphosphate(4-) + ADP <=> ATP + beta-D-fructofuranose 6-phosphate(2-)  (intracellular)
   Genes: ROD_13331 or ROD_38341 or ROD_32931 or ROD_38231 or MetaCyc_GJIG_1347_MONOMER or MetaCyc_GJIG_3868_MONOMER
   KEGG R00756, R04779

21. D-Fructose-1,6-bisphosphate 1-phosphohydrolase (MNXR39683_i), EC 3.1.3.11
   H2O + D-fructofuranose 1,6-bisphosphate(4-) <=> beta-D-fructofuranose 6-phosphate(2-) + phosphate  (intracellular)
   Genes: ROD_32931 or ROD_38231 or ROD_13331 or ROD_38341 or MetaCyc_GJIG_3323_MONOMER or MetaCyc_GJIG_3857_MONOMER
   KEGG R00762, R04780

22. D-Mannitol-1-phosphate:NAD+ 5-oxidoreductase (MNXR35749_i), EC 1.1.1.140, 1.1.1.17
   H(+) + NADH(2-) + beta-D-fructofuranose 6-phosphate(2-) <=> NAD(+) + D-sorbitol-6-phosphate  (intracellular)
   Genes: ROD_42211 or MetaCyc_GJIG_3141_MONOMER
   KEGG R00758, R02703

23. D-sorbitol-6-phosphate:NAD 2-oxidoreductase (MNXR36195_i), EC 1.1.1.140
   H(+) + NADH(2-) + beta-D-fructofuranose 6-phosphate(2-) <=> D-glucitol 6-phosphate + NAD(+)  (intracellular)
   Genes: ROD_31091
   KEGG R05607, R07133

24. D-mannose-6-phosphate aldose-ketose-isomerase (MNXR35641_i), EC 5.3.1.8
   beta-D-fructofuranose 6-phosphate(2-) <=> D-mannopyranose 6-phosphate(2-)  (intracellular)
   Genes: ROD_14511 or MetaCyc_GJIG_1469_MONOMER
   KEGG R00772, R01819

25. D-mannose 6-phosphate 1,6-phosphomutase (MNXR4351_i), EC 5.4.2.8
   alpha-D-mannose 1-phosphate(2-) <=> D-mannopyranose 6-phosphate(2-)  (intracellular)
   Genes: ROD_21841 or MetaCyc_GJIG_2208_MONOMER
   KEGG R01818

26. diphosphate:D-fructose-6-phosphate 1-phosphotransferase (MNXR39690_i), EC 2.7.1.90
   H(+) + D-fructofuranose 1,6-bisphosphate(4-) + phosphate <=> diphosphate(3-) + beta-D-fructofuranose 6-phosphate(2-)  (intracellular)
   Genes: ROD_13331 or ROD_32931 or ROD_38231 or ROD_38341
   KEGG R00764, R02073

27. GTP:alpha-D-mannose-1-phosphate guanylyltransferase (MNXR3412_i), EC 2.7.7.13
   H(+) + GTP + alpha-D-mannose 1-phosphate(2-) <=> diphosphate(3-) + GDP-alpha-D-mannose  (intracellular)
   Genes: ROD_21851 or MetaCyc_GJIG_2209_MONOMER
   KEGG R00885

28. GDP-mannose 4,6-hydro-lyase (GDP-4-dehydro-6-deoxy-D-mannose-forming) (MNXR2783_i), EC 4.2.1.47
   H2O + GDP-4-dehydro-6-deoxy-alpha-D-mannose(2-) <=> GDP-alpha-D-mannose  (intracellular)
   Genes: ROD_21891 or MetaCyc_GJIG_2213_MONOMER
   KEGG R00888

29. GDP:D-mannose-1-phosphate guanylyltransferase (MNXR55693_i), EC 2.7.7.22
   H(+) + GDP-alpha-D-mannose + phosphate <=> H(+) + GDP(2-) + alpha-D-mannose 1-phosphate(2-)  (intracellular)
   Genes: ROD_21851 or MetaCyc_GJIG_2209_MONOMER
   KEGG R00883

30. GDP-mannose:3-phosphoglycerate 3-a-D-mannosyltransferase (MNXR56700_i), EC 2.4.1.217
   H(+) + 2-(alpha-D-mannosyl)-3-phosphonatoglycerate(3-) + GDP(2-) <=> H(+) + 3-phospho-D-glycerate + GDP-alpha-D-mannose  (intracellular)
   KEGG R05768

31. GDP-L-fucose:NADP+ 4-oxidoreductase (3,5-epimerizing) (MNXR2597_i), EC 1.1.1.271
   H(+) + GDP-4-dehydro-6-deoxy-alpha-D-mannose(2-) + NADPH <=> GDP-beta-L-fucose(2-) + NADP(+)  (intracellular)
   Genes: ROD_21881 or MetaCyc_GJIG_2212_MONOMER
   KEGG R05692

32. R02261 (MNXR15006_i), EC 4.1.2.-
   pyruvate + (S)-lactaldehyde <=> 2-dehydro-3-deoxy-L-rhamnonate  (intracellular)
   Genes: ROD_26581
   KEGG R02261

33. L-Rhamnonate hydro-lyase (MNXR8551_i), EC 4.2.1.90
   H2O + 2-dehydro-3-deoxy-L-rhamnonate <=> L-rhamnonate  (intracellular)
   Genes: ROD_26601
   KEGG R03774

34. alpha-D-mannosyl-3-phosphoglycerate phosphohydrolase (MNXR7333_i), EC 3.1.3.70
   2-(alpha-D-mannosyl)-D-glycerate + phosphate <=> 2-(alpha-D-mannosyl)-3-phosphonatoglycerate(3-) + H2O  (intracellular)
   Genes: ROD_20341 or MetaCyc_GJIG_2055_MONOMER
   KEGG R05790

Genes: ROD_22221, ROD_50681, MetaCyc_GJIG_2248_MONOMER, MetaCyc_GJIG_5108_MONOMER, ROD_38281, ROD_50521, MetaCyc_GJIG_5093_MONOMER, MetaCyc_GJIG_3862_MONOMER, ROD_13331, ROD_38341, ROD_32931, ROD_38231, MetaCyc_GJIG_1347_MONOMER, MetaCyc_GJIG_3868_MONOMER, MetaCyc_GJIG_3323_MONOMER, MetaCyc_GJIG_3857_MONOMER, ROD_22941, ROD_22961, ROD_42411, ROD_42221, ROD_00291, ROD_00301, ROD_00311, ROD_18551, ROD_18561, ROD_18571, ROD_38571, ROD_38591, ROD_38601, ROD_38611, ROD_48511, ROD_48521, ROD_48531, ROD_48541, ROD_04381, MetaCyc_GJIG_452_MONOMER, ROD_42211, MetaCyc_GJIG_3141_MONOMER, ROD_14511, MetaCyc_GJIG_1469_MONOMER, ROD_21841, MetaCyc_GJIG_2208_MONOMER, ROD_21881, MetaCyc_GJIG_2212_MONOMER, ROD_21891, MetaCyc_GJIG_2213_MONOMER, ROD_21851, MetaCyc_GJIG_2209_MONOMER, ROD_31091, ROD_31101, ROD_31111, ROD_31121, ROD_50571, ROD_22951, MetaCyc_GJIG_2321_MONOMER, ROD_38481, MetaCyc_GJIG_3882_MONOMER, ROD_38471, MetaCyc_GJIG_3881_MONOMER, ROD_38491, MetaCyc_GJIG_3883_MONOMER, ROD_26601, ROD_26581, ROD_28481, MetaCyc_GJIG_2885_MONOMER, ROD_28411, MetaCyc_GJIG_2878_MONOMER, ROD_28471, MetaCyc_GJIG_2884_MONOMER, ROD_20341, MetaCyc_GJIG_2055_MONOMER